One subsystem of fumarateaerobicNH4 (SBRG/MetPath), a genome-scale metabolic model of Escherichia coli str. K-12 substr. MG1655: 41 reactions and 15 genes.

1. Acetyl-CoA acyltransferase (hexadecanoyl-CoA), (r)
   3-Oxooctadecanoyl-CoA + Coenzyme A ⇌ Acetyl-CoA + Palmitoyl-CoA (n-C16:0CoA)  (cytosol)
   Genes: fadI or fadA

2. Acetyl-CoA C-acetyltransferase, EC 2.3.1.9
   2 Acetyl-CoA ⇌ Acetoacetyl-CoA + Coenzyme A  (cytosol)
   Genes: atoB or fadI or fadA

3. 3-hydroxyacyl-CoA dehydrogenase (acetoacetyl-CoA), EC 1.1.1.35
   Acetoacetyl-CoA + H+ + Nicotinamide adenine dinucleotide - reduced ⇌ (S)-3-Hydroxybutanoyl-CoA + Nicotinamide adenine dinucleotide  (cytosol)
   Genes: fadB or fadJ

4. 3-hydroxyacyl-CoA dehydratase (3-hydroxybutanoyl-CoA), EC 4.2.1.150, 4.2.1.17, 4.2.1.55
   (S)-3-Hydroxybutanoyl-CoA ⇌ Crotonoyl-CoA + H2O  (cytosol)
   Genes: fadB or fadJ

5. Acyl-CoA dehydrogenase (butanoyl-CoA), EC 1.3.3.6, 1.3.8.1, 1.3.8.7
   Butanoyl-CoA + Flavin adenine dinucleotide oxidized ⇌ Crotonoyl-CoA + Flavin adenine dinucleotide reduced  (cytosol)
   Genes: fadE

6. Acetyl-CoA C-acyltransferase (butanoyl-CoA) (r), EC 2.3.1.16, 2.3.1.9
   Acetyl-CoA + Butanoyl-CoA ⇌ 3-Oxohexanoyl-CoA + Coenzyme A  (cytosol)
   Genes: fadI or fadA

7. 3-hydroxyacyl-CoA dehydrogenase (3-oxohexanoyl-CoA), EC 1.1.1.211, 1.1.1.35
   3-Oxohexanoyl-CoA + H+ + Nicotinamide adenine dinucleotide - reduced ⇌ (S)-3-Hydroxyhexanoyl-CoA + Nicotinamide adenine dinucleotide  (cytosol)
   Genes: fadB or fadJ

8. 3-hydroxyacyl-CoA dehydratase (3-hydroxyhexanoyl-CoA), EC 4.2.1.17, 4.2.1.74
   (S)-3-Hydroxyhexanoyl-CoA ⇌ H2O + Trans-Hex-2-enoyl-CoA  (cytosol)
   Genes: fadB or fadJ

9. Acyl-CoA dehydrogenase (hexanoyl-CoA), EC 1.3.99.3
   Flavin adenine dinucleotide oxidized + Hexanoyl-CoA (n-C6:0CoA) ⇌ Flavin adenine dinucleotide reduced + Trans-Hex-2-enoyl-CoA  (cytosol)
   Genes: fadE

10. Acetyl-CoA C-acyltransferase (hexanoyl-CoA) (r), EC 2.3.1.9
   Acetyl-CoA + Hexanoyl-CoA (n-C6:0CoA) ⇌ 3-Oxooctanoyl-CoA + Coenzyme A  (cytosol)
   Genes: fadI or fadA

11. 3-hydroxyacyl-CoA dehydrogenase (3-oxooctanoyl-CoA), EC 1.1.1.211, 1.1.1.35
   3-Oxooctanoyl-CoA + H+ + Nicotinamide adenine dinucleotide - reduced ⇌ (S)-3-Hydroxyoctanoyl-CoA + Nicotinamide adenine dinucleotide  (cytosol)
   Genes: fadB or fadJ

12. 3-hydroxyacyl-CoA dehydratase (3-hydroxyoctanoyl-CoA), EC 4.2.1.17, 4.2.1.74
   (S)-3-Hydroxyoctanoyl-CoA ⇌ H2O + Trans-Oct-2-enoyl-CoA  (cytosol)
   Genes: fadB or fadJ

13. Acyl-CoA dehydrogenase (octanoyl-CoA), EC 1.3.3.6, 1.3.8.7, 1.3.8.8
   Flavin adenine dinucleotide oxidized + Octanoyl-CoA (n-C8:0CoA) ⇌ Flavin adenine dinucleotide reduced + Trans-Oct-2-enoyl-CoA  (cytosol)
   Genes: fadE

14. Acetyl-CoA C-acyltransferase (octanoyl-CoA) (r), EC 2.3.1.16, 2.3.1.9
   Acetyl-CoA + Octanoyl-CoA (n-C8:0CoA) ⇌ 3-Oxodecanoyl-CoA + Coenzyme A  (cytosol)
   Genes: fadI or fadA

15. 3-hydroxyacyl-CoA dehydrogenase (3-oxodecanoyl-CoA), EC 1.1.1.211, 1.1.1.35
   3-Oxodecanoyl-CoA + H+ + Nicotinamide adenine dinucleotide - reduced ⇌ (S)-3-Hydroxydecanoyl-CoA + Nicotinamide adenine dinucleotide  (cytosol)
   Genes: fadB or fadJ

16. 3-hydroxyacyl-CoA dehydratase (3-hydroxydecanoyl-CoA), EC 4.2.1.17, 4.2.1.74
   (S)-3-Hydroxydecanoyl-CoA ⇌ Trans-Dec-2-enoyl-CoA + H2O  (cytosol)
   Genes: fadB or fadJ

17. Acyl-CoA dehydrogenase (decanoyl-CoA), EC 1.3.99.3
   Decanoyl-CoA (n-C10:0CoA) + Flavin adenine dinucleotide oxidized ⇌ Trans-Dec-2-enoyl-CoA + Flavin adenine dinucleotide reduced  (cytosol)
   Genes: fadE

18. Acetyl-CoA C-acyltransferase (decanoyl-CoA) (r), EC 2.3.1.9
   Acetyl-CoA + Decanoyl-CoA (n-C10:0CoA) ⇌ 3-Oxododecanoyl-CoA + Coenzyme A  (cytosol)
   Genes: fadI or fadA

19. 3-hydroxyacyl-CoA dehydrogenase (3-oxododecanoyl-CoA), EC 1.1.1.211, 1.1.1.35
   3-Oxododecanoyl-CoA + H+ + Nicotinamide adenine dinucleotide - reduced ⇌ (S)-3-Hydroxydodecanoyl-CoA + Nicotinamide adenine dinucleotide  (cytosol)
   Genes: fadB or fadJ

20. 3-hydroxyacyl-CoA dehydratase (3-hydroxydodecanoyl-CoA), EC 4.2.1.17, 4.2.1.74
   (S)-3-Hydroxydodecanoyl-CoA ⇌ Trans-Dodec-2-enoyl-CoA + H2O  (cytosol)
   Genes: fadB or fadJ

21. Acyl-CoA dehydrogenase (dodecanoyl-CoA), EC 1.3.3.6, 1.3.8.7, 1.3.8.8
   Dodecanoyl-CoA (n-C12:0CoA) + Flavin adenine dinucleotide oxidized ⇌ Trans-Dodec-2-enoyl-CoA + Flavin adenine dinucleotide reduced  (cytosol)
   Genes: fadE

22. Acetyl-CoA C-acyltransferase (dodecanoyl-CoA) (r), EC 2.3.1.16, 2.3.1.9
   Acetyl-CoA + Dodecanoyl-CoA (n-C12:0CoA) ⇌ 3-Oxotetradecanoyl-CoA + Coenzyme A  (cytosol)
   Genes: fadI or fadA

23. 3-hydroxyacyl-CoA dehydrogenase (3-oxotetradecanoyl-CoA), EC 1.1.1.211, 1.1.1.35
   3-Oxotetradecanoyl-CoA + H+ + Nicotinamide adenine dinucleotide - reduced ⇌ (S)-3-Hydroxytetradecanoyl-CoA + Nicotinamide adenine dinucleotide  (cytosol)
   Genes: fadB or fadJ

24. 3-hydroxyacyl-CoA dehydratase (3-hydroxytetradecanoyl-CoA), EC 4.2.1.17, 4.2.1.74
   (S)-3-Hydroxytetradecanoyl-CoA ⇌ H2O + Trans-Tetradec-2-enoyl-CoA  (cytosol)
   Genes: fadB or fadJ

25. Acyl-CoA dehydrogenase (tetradecanoyl-CoA), EC 1.3.3.6, 1.3.8.7, 1.3.8.8
   Flavin adenine dinucleotide oxidized + Tetradecanoyl-CoA (n-C14:0CoA) ⇌ Flavin adenine dinucleotide reduced + Trans-Tetradec-2-enoyl-CoA  (cytosol)
   Genes: fadE

26. 3-cis-2-trans-enoyl-CoA isomerase, EC 5.3.3.8
   Tetradecenoyl-CoA (n-C14:1CoA) ⇌ Trans-Tetradec-2-enoyl-CoA  (cytosol)
   Genes: fadB

27. Acetyl-CoA C-acyltransferase (tetradecanoyl-CoA) (r), EC 2.3.1.155, 2.3.1.16, 2.3.1.9
   Acetyl-CoA + Tetradecanoyl-CoA (n-C14:0CoA) ⇌ 3-Oxohexadecanoyl-CoA + Coenzyme A  (cytosol)
   Genes: fadI or fadA

28. 3-hydroxyacyl-CoA dehydrogenase (3-oxohexadecanoyl-CoA), EC 1.1.1.211, 1.1.1.35
   3-Oxohexadecanoyl-CoA + H+ + Nicotinamide adenine dinucleotide - reduced ⇌ (S)-3-Hydroxyhexadecanoyl-CoA + Nicotinamide adenine dinucleotide  (cytosol)
   Genes: fadB or fadJ

29. 3-hydroxyacyl-CoA dehydratase (3-hydroxyhexadecanoyl-CoA), EC 4.2.1.17, 4.2.1.74
   (S)-3-Hydroxyhexadecanoyl-CoA ⇌ H2O + Trans-Hexadec-2-enoyl-CoA  (cytosol)
   Genes: fadB or fadJ

30. Acyl-CoA dehydrogenase (hexadecanoyl-CoA), EC 1.3.3.6, 1.3.8.7, 1.3.8.8
   Flavin adenine dinucleotide oxidized + Palmitoyl-CoA (n-C16:0CoA) ⇌ Flavin adenine dinucleotide reduced + Trans-Hexadec-2-enoyl-CoA  (cytosol)
   Genes: fadE

31. 3-cis-2-trans-enoyl-CoA isomerase, EC 5.3.3.8
   Hexadecenoyl-CoA (n-C16:1CoA) ⇌ Trans-Hexadec-2-enoyl-CoA  (cytosol)
   Genes: fadB

32. Acetyl-CoA carboxylase, EC 6.4.1.2
   Acetyl-CoA + ATP + Bicarbonate → ADP + H+ + Malonyl-CoA + Phosphate  (cytosol)
   Genes: accA and accD and accB and accC

33. Malonyl-CoA-ACP transacylase, EC 2.3.1.-, 2.3.1.0, 2.3.1.39
   Acyl carrier protein + Malonyl-CoA ⇌ Coenzyme A + Malonyl-[acyl-carrier protein]  (cytosol)
   Genes: acpP and fabD

34. Beta-ketoacyl-ACP synthase, EC 2.3.1.-, 2.3.1.179, 2.3.1.180
   Acetyl-ACP + H+ + Malonyl-[acyl-carrier protein] → Acyl carrier protein + Acetoacetyl-ACP + CO2  (cytosol)
   Genes: fabB or fabF

35. Acetyl-CoA ACP transacylase, EC 2.3.1.-, 2.3.1.179, 2.3.1.180
   Acyl carrier protein + Acetyl-CoA ⇌ Acetyl-ACP + Coenzyme A  (cytosol)
   Genes: acpP and fabH

36. Beta-ketoacyl-ACP synthase (2), EC 2.3.1.180
   Acetyl-CoA + H+ + Malonyl-[acyl-carrier protein] → Acetoacetyl-ACP + CO2 + Coenzyme A  (cytosol)
   Genes: fabH

37. Malonyl-ACP decarboxylase, EC 2.3.1, 4.1.1.87
   H+ + Malonyl-[acyl-carrier protein] → Acetyl-ACP + CO2  (cytosol)
   Genes: fabB

38. Acyl-CoA dehydrogenase (octadecanoyl-CoA)
   Flavin adenine dinucleotide oxidized + Stearoyl-CoA (n-C18:0CoA) ⇌ Flavin adenine dinucleotide reduced + Trans-Octadec-2-enoyl-CoA  (cytosol)
   Genes: fadE

39. 3-cis-2-trans-enoyl-CoA isomerase, EC 5.3.3.8
   Octadecenoyl-CoA (n-C18:1CoA) ⇌ Trans-Octadec-2-enoyl-CoA  (cytosol)
   Genes: fadB

40. 3-hydroxyacyl-CoA dehydratase (3-hydroxyoctadecanoyl-CoA), EC 4.2.1.134, 4.2.1.17
   (S)-3-Hydroxyoctadecanoyl-CoA ⇌ H2O + Trans-Octadec-2-enoyl-CoA  (cytosol)
   Genes: fadB or fadJ

41. 3-hydroxyacyl-CoA dehydrogenase (3-oxooctadecanoyl-CoA), peroxisomal, EC 1.1.1.35
   3-Oxooctadecanoyl-CoA + H+ + Nicotinamide adenine dinucleotide - reduced ⇌ (S)-3-Hydroxyoctadecanoyl-CoA + Nicotinamide adenine dinucleotide  (cytosol)
   Genes: fadB or fadJ

Genes: atoB, fadI, fadA, accA, accD, accB, accC, fadE, acpP, fabH, fadB, fadJ, fabB, fabF, fabD

Subsystem: Membrane Lipid Metabolism